P.put_malonate (SBGlab/introduccion_a_FLYCOP): Glycine and Serine Metabolism
Organism: Pseudomonas putida KT2440
8 reactions and 14 genes.
The model file names no subsystems; reactions are grouped by the subsystem or pathway that their identifiers have in BiGG, VMH, KEGG or MetaCyc, so a group may be only a fragment of its pathway.

1. Phosphoglycerate dehydrogenase, EC 1.1.1.95
   3-Phospho-D-glycerate + NAD+ => 3-Phosphohydroxypyruvate + H+ + NADH  (cytosol)
   Genes: PP_5155

2. Phosphoserine transaminase, EC 2.6.1.52
   3-Phosphohydroxypyruvate + L-Glutamate => 2-Oxoglutarate + O-Phospho-L-serine  (cytosol)
   Genes: PP_1768

3. Phosphoserine phosphatase (L-serine), EC 3.1.3.3
   H2O + O-Phospho-L-serine => Phosphate + L-Serine  (cytosol)
   Genes: PP_4909

4. Glycine hydroxymethyltransferase, reversible, EC 2.1.2.1
   5,6,7,8-Tetrahydrofolate + L-Serine => Glycine + H2O + 5,10-Methylenetetrahydrofolate  (cytosol)
   Genes: PP_0671 or PP_0322

5. L-serine dehydrogenase, EC 1.1.1.276
   NADP+ + L-Serine <=> 2-Aminomalonate semialdehyde + H+ + NADPH  (cytosol)
   Genes: PP_4862

6. L-serine deaminase, EC 4.3.1.15, 4.3.1.17, 4.3.1.19
   L-Serine => Ammonium + Pyruvate  (cytosol)
   Genes: PP_3144 or PP_0297 or PP_0987

7. Sarcosine oxidase, EC 1.5.3.1
   H2O + O2 + Sarcosine => Formaldehyde + Glycine + Hydrogen peroxide  (cytosol)
   Genes: PP_0323 and PP_0324 and PP_0325 and PP_0326

8. S-2-hydroxyglutarate oxidase
   O2 + (S)-2-Hydroxyglutarate => 2-Oxoglutarate + Hydrogen peroxide  (cytosol)
   Genes: PP_2910